RNA degradation - Leclercia sp. LSNIH3
KEGG pathway leh03018
Organism: Leclercia sp. LSNIH3 (Prokaryotes > Bacteria > Enterobacteria > Leclercia)
Derived from the reference map by orthology, which does not show that the pathway is active here.
Class: Genetic Information Processing > Folding, sorting and degradation

## Genes
  C3F35_16205: RNA pyrophosphohydrolase [K08311; EC 3.6.1.-]
  C3F35_02785: ribonuclease E [K08300; EC 3.1.26.12]
  C3F35_12615: ATP-dependent RNA helicase RhlB [K03732; EC 5.6.2.7]
  C3F35_16440: phosphopyruvate hydratase [K01689; EC 4.2.1.11]
  pnp (C3F35_14725): polyribonucleotide nucleotidyltransferase [K00962; EC 2.7.7.8]
  C3F35_04730: ATP-dependent RNA helicase RhlE [K11927; EC 5.6.2.7]
  C3F35_09710: ribonuclease R [K12573; EC 3.1.13.1]
  C3F35_14740: DEAD/DEAH family ATP-dependent RNA helicase [K05592; EC 5.6.2.7]
  C3F35_12800: ATP-dependent DNA helicase RecQ [K03654; EC 5.6.2.4]
  rho (C3F35_12630): transcription termination factor Rho [K03628]
  pfkA (C3F35_12255): 6-phosphofructokinase [K00850; EC 2.7.1.11]
  C3F35_08350: molecular chaperone DnaK [K04043]
  groL (C3F35_09890): chaperonin GroEL [K04077; EC 5.6.1.7]
  C3F35_09740: RNA chaperone Hfq [K03666]
  ppk1 (C3F35_18105): polyphosphate kinase 1 [K00937; EC 2.7.4.1]
  ppk2 (C3F35_00270): polyphosphate kinase 2 [K22468; EC 2.7.4.34]
  C3F35_07795: polynucleotide adenylyltransferase [K00970; EC 2.7.7.19]
